mannitol degradation II in an organism or community that the file does not name
Subsystem of filtered-Reactions.tbl (DriesClose/Validation-PaRMMoSaHN), a genome-scale metabolic model of an organism or community that the file does not name. It holds 3 reactions and 1 gene.

- NAD + D-Mannitol <=> H+ + NADH + D-Mannose in the cytosol. mannitol:NAD+ 1-oxidoreductase (EC 1.1.1.255), encoded by OCPOBL_12770. KEGG R07135; MetaNetX MNXR101676.
- NAD + D-Mannitol <=> H+ + NADH + ALPHA-D-MANNOSE in the cytosol. mannitol:NAD+ 1-oxidoreductase (EC 1.1.1.255), encoded by OCPOBL_12770.
- NAD + D-Mannitol <=> H+ + NADH + beta-D-Mannose in the cytosol. mannitol:NAD+ 1-oxidoreductase (EC 1.1.1.255), encoded by OCPOBL_12770.